Pathway: Phenylalanine, tyrosine and tryptophan biosynthesis - Paenibacillus sp. RUD330
KEGG pathway prud00400
Organism: Paenibacillus sp. RUD330 (Prokaryotes > Bacteria > Bacilli > Paenibacillus)
Derived from the reference map by orthology, which does not show that the pathway is active here.
Only part of this genome's gene assignments is listed here.
Class: Metabolism > Amino acid metabolism

## Shikimate pathway, phosphoenolpyruvate + erythrose-4P => chorismate (module M00022, complete in this genome)
1) Phosphoenolpyruvate + D-Erythrose 4-phosphate => 2-Dehydro-3-deoxy-D-arabino-heptonate 7-phosphate. Phosphoenolpyruvate + D-Erythrose 4-phosphate + H2O <=> 2-Dehydro-3-deoxy-D-arabino-heptonate 7-phosphate + Orthophosphate (R01826, EC 2.5.1.54). Catalysed by 3-deoxy-7-phosphoheptulonate synthase: aroF (CIC07_10890).
2) 2-Dehydro-3-deoxy-D-arabino-heptonate 7-phosphate => 3-Dehydroquinate. Reaction R03083.
3) 3-Dehydroquinate <=> 3-Dehydroshikimate. 3-Dehydroquinate <=> 3-Dehydroshikimate + H2O (R03084, EC 4.2.1.10). Catalysed by 3-dehydroquinate dehydratase II: aroQ (CIC07_02020).
4) 3-Dehydroshikimate <=> Shikimate. Reaction R02413.
5) Shikimate => Shikimate 3-phosphate. Reaction R02412.
6) Shikimate 3-phosphate <=> 5-O-(1-Carboxyvinyl)-3-phosphoshikimate. Phosphoenolpyruvate + Shikimate 3-phosphate <=> Orthophosphate + 5-O-(1-Carboxyvinyl)-3-phosphoshikimate (R03460, EC 2.5.1.19). Catalysed by 3-phosphoshikimate 1-carboxyvinyltransferase: aroA (CIC07_06750).
7) 5-O-(1-Carboxyvinyl)-3-phosphoshikimate => Chorismate. 5-O-(1-Carboxyvinyl)-3-phosphoshikimate <=> Chorismate + Orthophosphate (R01714, EC 4.2.3.5). Catalysed by chorismate synthase: aroC (CIC07_02610).

## Phenylalanine biosynthesis, chorismate => phenylpyruvate => phenylalanine (module M00024, partly present)
1) Chorismate <=> Prephenate (R01715, EC 5.4.99.5). Catalysed by chorismate mutase: aroH (CIC07_02620).
2) Prephenate => Phenylpyruvate. Prephenate <=> Phenylpyruvate + H2O + CO2 (R01373, EC 4.2.1.51). Catalysed by prephenate dehydratase: pheA (CIC07_09250).
3) Phenylpyruvate <=> L-Phenylalanine. Reaction R00694.

## Further reactions
Chorismate => Anthranilate. Chorismate + Ammonia <=> Anthranilate + Pyruvate + H2O (R00985, EC 4.1.3.27). Catalysed by anthranilate synthase component I: trpE (CIC07_02625).
Chorismate => Anthranilate. Chorismate + L-Glutamine <=> Anthranilate + Pyruvate + L-Glutamate (R00986, EC 4.1.3.27). Catalysed by anthranilate synthase component I: trpE.
Indoleglycerol phosphate <=> L-Tryptophan. L-Serine + Indoleglycerol phosphate <=> L-Tryptophan + D-Glyceraldehyde 3-phosphate + H2O (R02722, EC 4.2.1.20). Catalysed by tryptophan synthase alpha chain: CIC07_02650.
L-Arogenate => L-Phenylalanine. L-Arogenate <=> L-Phenylalanine + H2O + CO2 (R00691, EC 4.2.1.51). Catalysed by prephenate dehydratase: pheA.
Indoleglycerol phosphate <=> Indole. Indoleglycerol phosphate <=> Indole + D-Glyceraldehyde 3-phosphate (R02340, EC 4.2.1.20). Catalysed by tryptophan synthase alpha chain: CIC07_02650.
Indole => L-Tryptophan. L-Serine + Indole <=> L-Tryptophan + H2O (R00674, EC 4.2.1.20). Catalysed by tryptophan synthase alpha chain: CIC07_02650.

## Modules complete in this genome
Shikimate pathway, phosphoenolpyruvate + erythrose-4P => chorismate (M00022)
